One subsystem of Gut microbiome atlas model msp_0045, a genome-scale metabolic model of Ruminococcus bromii 2 (metagenomic species pangenome msp_0045): 5 reactions.
The model file names no subsystems; reactions are grouped by the subsystem or pathway that their identifiers have in BiGG, VMH, KEGG or MetaCyc, so a group may be only a fragment of its pathway.

1. beta-D-Galactosyl-1,4-beta-D-glucosylceramide galactohydrolase, EC 3.2.1.23
   H2O + LacCer -> beta D-Galactose + Glucocerebroside  (cytosol)

2. D-Glucosyl-N-acylsphingosine glucohydrolase, EC 3.2.1.45
   H2O + Glucocerebroside -> D-Glucose + Ceramide  (cytosol)

3. Acylneuraminyl hydrolase, EC 3.2.1.18
   H2O + GM4 -> Neu5Ac + Cerebroside  (cytosol)

4. Sulfatide sulfohydrolase, EC 3.1.6.1, 3.1.6.8
   H2O + Sulfatide -> Sulfate + H+ + Cerebroside  (cytosol)

5. beta-D-Galactosyl-1,4-beta-D-glucosylceramide galactohydrolase, EC 3.2.1.23
   H2O + LacCer -> Galactose + Glucocerebroside  (cytosol)

Subsystem: Sphingolipid metabolism